A KEGG organism pathway
Organism: Malaciobacter pacificus (Prokaryotes > Bacteria > Campylobacterota > Malaciobacter)
The steps and any description are KEGG's general ones. This genome's genes are matched to them by orthology.

Reactions
  4-Hydroxy-2-oxopentanoate => Pyruvate + Acetaldehyde. Acetaldehyde + Pyruvate <=> 4-Hydroxy-2-oxopentanoate (R00750, EC 4.1.3.39). Catalysed by 4-hydroxy 2-oxovalerate aldolase: APAC_0989.
  Phenol => 4-Hydroxybenzoate. 4-Hydroxybenzoate <=> Phenol + CO2 (R01238, EC 4.1.1.61). Catalysed by flavin prenyltransferase: ubiX (APAC_1237).

The pathway described above: Degradation of aromatic compounds - Malaciobacter pacificus
KEGG pathway apai01220
Class: Pathway map

Microorganisms are known to be capable of degrading diverse chemical substances including man-made chemicals in the environment that are mostly aromatic compounds. This diagram illustrates combination patterns of reaction modules for biodegradation of aromatic compounds, consisting of three main types of ring dihydroxylation modules, followed by meta- or ortho-cleavage modules, together with an optional preprocessing module for converting methyl group to carboxyl group on the aromatic ring.
